blankName (saracardoso/Metabolic_Models): Linoleate metabolism
Organism: Homo sapiens
29 reactions and 61 genes.

1. MAR02439, EC 1.13.11.45
   linoleate + O2 → 11-HpODE  (cytosol)
   Evidence: PMID 11686005

2. MAR02440, EC 1.13.11.12, 1.13.11.33
   linoleate + O2 → 13(S)-HPODE  (cytosol)
   Genes: ALOX15 or ALOX15B

3. MAR02441, EC 1.11.1.9
   13(S)-HPODE + H+ + NADPH → 13(S)-HODE + H2O + NADP+  (cytosol)
   Genes: GPX7 or PRDX6 or GPX8 or GPX4 or GPX2 or GPX6 or GPX3 or GPX5 or GPX1

4. MAR02442
   13(S)-HPODE + H2O → 4-hydroperoxy-2-nonenal + nonanoic acid  (cytosol)
   Evidence: PMID 11408659, 11686005 Closed in the default model.

5. MAR02453
   4-hydroperoxy-2-nonenal → 4-oxo-2-nonenal + H2O  (cytosol)
   Evidence: PMID 11408659, 11686005 Closed in the default model.

6. MAR02443
   13(S)-HPODE + ferricytochrome C + H+ ⇌ 13-oxy-radical-octadecadienoate + ferrocytochrome C + H2O  (cytosol)

7. MAR02445
   12,13-epoxylinoleic acid-radical ⇌ 13-oxy-radical-octadecadienoate  (cytosol)
   Evidence: PMID 11742529

8. MAR02447
   12,13-epoxy-9-alkoxy-(10E)-octadecenoate + ferricytochrome C + H2O ⇌ 12,13-epoxy-9-hydroperoxy-(10E)-octadecenoate + ferrocytochrome C + H+  (cytosol)

9. MAR02446
   12,13-epoxy-9-hydroperoxy-(10E)-octadecenoate + monodehydroascorbate ⇌ 12,13-epoxylinoleic acid-radical + ascorbate + O2  (cytosol)
   Evidence: PMID 11742529

10. MAR02455, EC 1.14.14.1
   H+ + linoleate + NADPH + O2 → 9(10)-EpOME + H2O + NADP+  (cytosol)
   Genes: CYP3A43 or CYP2D6 or CYP3A5 or CYP2C18 or CYP2E1 or CYP2J2 or CYP19A1 or CYP1B1 or CYP2C9 or CYP2C8 or CYP1A1 or CYP1A2 or CYP4B1 or CYP2U1 or CYP3A4 or CYP3A7 or CYP2C19 or CYP2S1 or CYP4F11 or CYP4Z1 or CYP4F12 or CYP4X1 or CYP4F8 or CYP2B6 or CYP2F1 or CYP2A13 or CYP2A7 or CYP2A6

11. MAR02459, EC 3.3.2.9, 3.3.2.10
   9(10)-EpOME + H2O ⇌ 9,10-hydroxyoctadec-12(Z)-enoate  (cytosol)
   Genes: EPHX2 or EPHX1
   Evidence: PMID 10933884

12. MAR02463, EC 2.4.1.17
   10-hydroxy-octadec-(12Z)-enoate-9-beta-D-glucuronide + H+ + UDP ⇌ 9,10-hydroxyoctadec-12(Z)-enoate + UDP-glucuronate  (cytosol)
   Genes: UGT2B10 or UGT2A3 or UGT2B28 or UGT3A1 or UGT2B4 or UGT1A6 or UGT3A2 or UGT2B7 or UGT2A1 or UGT2B15 or UGT2B17 or UGT2B11 or UGT1A5 or UGT1A9 or UGT1A1 or UGT1A8 or UGT1A10 or UGT1A3 or UGT1A7 or UGT1A4
   Evidence: PMID 10933884

13. MAR02467, EC 2.4.1.17
   12,13-hydroxyoctadec-9(z)-enoate + UDP-glucuronate ⇌ 12-hydroxy-13-O-D-glucuronoside-octadec-(9Z)-enoate + H+ + UDP  (cytosol)
   Genes: UGT2B10 or UGT2A3 or UGT2B28 or UGT3A1 or UGT2B4 or UGT1A6 or UGT3A2 or UGT2B7 or UGT2A1 or UGT2B15 or UGT2B17 or UGT2B11 or UGT1A5 or UGT1A9 or UGT1A1 or UGT1A8 or UGT1A10 or UGT1A3 or UGT1A7 or UGT1A4
   Evidence: PMID 10933884

14. MAR02469, EC 2.4.1.17
   12,13-hydroxyoctadec-9(z)-enoate + UDP-glucuronate ⇌ 12-O-D-glucuronoside-13-hydroxyoctadec-(9Z)-enoate + H+ + UDP  (cytosol)
   Genes: UGT2B10 or UGT2A3 or UGT2B28 or UGT3A1 or UGT2B4 or UGT1A6 or UGT3A2 or UGT2B7 or UGT2A1 or UGT2B15 or UGT2B17 or UGT2B11 or UGT1A5 or UGT1A9 or UGT1A1 or UGT1A8 or UGT1A10 or UGT1A3 or UGT1A7 or UGT1A4
   Evidence: PMID 10933884

15. MAR02456, EC 1.14.14.1
   H+ + linoleate + NADPH + O2 → 9(10)-EpOME + H2O + NADP+  (endoplasmic reticulum)
   Genes: CYP3A43 or CYP2D6 or CYP3A5 or CYP2C18 or CYP2E1 or CYP2J2 or CYP19A1 or CYP1B1 or CYP2C9 or CYP2C8 or CYP1A1 or CYP1A2 or CYP4B1 or CYP2U1 or CYP3A4 or CYP3A7 or CYP2C19 or CYP2S1 or CYP4F11 or CYP4Z1 or CYP4F12 or CYP4X1 or CYP4F8 or CYP2B6 or CYP2F1 or CYP2A13 or CYP2A7 or CYP2A6

16. MAR02460, EC 3.3.2.9, 3.3.2.10
   9(10)-EpOME + H2O ⇌ 9,10-hydroxyoctadec-12(Z)-enoate  (endoplasmic reticulum)
   Genes: EPHX2 or EPHX1
   Evidence: PMID 10933884

17. MAR02464, EC 2.4.1.17
   9,10-hydroxyoctadec-12(Z)-enoate + UDP-glucuronate → 10-hydroxy-octadec-(12Z)-enoate-9-beta-D-glucuronide + H+ + UDP  (endoplasmic reticulum)
   Genes: UGT2B10 or UGT2A3 or UGT2B28 or UGT3A1 or UGT2B4 or UGT1A6 or UGT3A2 or UGT2B7 or UGT2A1 or UGT2B15 or UGT2B17 or UGT2B11 or UGT1A5 or UGT1A9 or UGT1A1 or UGT1A8 or UGT1A10 or UGT1A3 or UGT1A7 or UGT1A4
   Evidence: PMID 10933884

18. MAR02457, EC 1.14.14.1
   H+ + linoleate + NADPH + O2 → 12(13)-EpOME + H2O + NADP+  (cytosol)
   Genes: CYP3A43 or CYP2D6 or CYP3A5 or CYP2C18 or CYP2E1 or CYP2J2 or CYP19A1 or CYP1B1 or CYP2C9 or CYP2C8 or CYP1A1 or CYP1A2 or CYP4B1 or CYP2U1 or CYP3A4 or CYP3A7 or CYP2C19 or CYP2S1 or CYP4F11 or CYP4Z1 or CYP4F12 or CYP4X1 or CYP4F8 or CYP2B6 or CYP2F1 or CYP2A13 or CYP2A7 or CYP2A6

19. MAR02465, EC 3.3.2.9, 3.3.2.10
   12(13)-EpOME + H2O ⇌ 12,13-hydroxyoctadec-9(z)-enoate  (cytosol)
   Genes: EPHX2 or EPHX1
   Evidence: PMID 10933884

20. MAR02458, EC 1.14.14.1
   H+ + linoleate + NADPH + O2 → 12(13)-EpOME + H2O + NADP+  (endoplasmic reticulum)
   Genes: CYP3A43 or CYP2D6 or CYP3A5 or CYP2C18 or CYP2E1 or CYP2J2 or CYP19A1 or CYP1B1 or CYP2C9 or CYP2C8 or CYP1A1 or CYP1A2 or CYP4B1 or CYP2U1 or CYP3A4 or CYP3A7 or CYP2C19 or CYP2S1 or CYP4F11 or CYP4Z1 or CYP4F12 or CYP4X1 or CYP4F8 or CYP2B6 or CYP2F1 or CYP2A13 or CYP2A7 or CYP2A6

21. MAR02466, EC 3.3.2.9, 3.3.2.10
   12(13)-EpOME + H2O ⇌ 12,13-hydroxyoctadec-9(z)-enoate  (endoplasmic reticulum)
   Genes: EPHX2 or EPHX1
   Evidence: PMID 10933884

22. MAR02468, EC 2.4.1.17
   12,13-hydroxyoctadec-9(z)-enoate + UDP-glucuronate → 12-hydroxy-13-O-D-glucuronoside-octadec-(9Z)-enoate + H+ + UDP  (endoplasmic reticulum)
   Genes: UGT2B10 or UGT2A3 or UGT2B28 or UGT3A1 or UGT2B4 or UGT1A6 or UGT3A2 or UGT2B7 or UGT2A1 or UGT2B15 or UGT2B17 or UGT2B11 or UGT1A5 or UGT1A9 or UGT1A1 or UGT1A8 or UGT1A10 or UGT1A3 or UGT1A7 or UGT1A4
   Evidence: PMID 10933884

23. MAR02470, EC 2.4.1.17
   12,13-hydroxyoctadec-9(z)-enoate + UDP-glucuronate → 12-O-D-glucuronoside-13-hydroxyoctadec-(9Z)-enoate + H+ + UDP  (endoplasmic reticulum)
   Genes: UGT2B10 or UGT2A3 or UGT2B28 or UGT3A1 or UGT2B4 or UGT1A6 or UGT3A2 or UGT2B7 or UGT2A1 or UGT2B15 or UGT2B17 or UGT2B11 or UGT1A5 or UGT1A9 or UGT1A1 or UGT1A8 or UGT1A10 or UGT1A3 or UGT1A7 or UGT1A4
   Evidence: PMID 10933884

24. MAR02449
   12,13-epoxy-9-alkoxy-(10E)-octadecenoate + H2O → 9,10-12,13-diepoxy-octadecanoate + hydroxide  (cytosol)
   Evidence: PMID 11686005, 11408659

25. MAR02450
   9,10-12,13-diepoxy-octadecanoate + O2 → 1-hydroperoxy-8-carboxyoctyl-3,4-epoxynon-(2E)-enyl-ether  (cytosol)
   Evidence: PMID 11686005, 11408659

26. MAR02451
   1-hydroperoxy-8-carboxyoctyl-3,4-epoxynon-(2E)-enyl-ether → 4-oxo-2-nonenal + azelaic acid + 3 H+  (cytosol)
   Evidence: PMID 11686005, 11408659 Closed in the default model.

27. MAR02452
   1-hydroperoxy-8-carboxyoctyl-3,4-epoxynon-(2E)-enyl-ether ⇌ 3,4-epoxynonanal + azelaic acid + H+  (cytosol)
   Evidence: PMID 11686005, 11408659

28. MAR02454
   3,4-epoxynonanal ⇌ 4-hydroxy-2-nonenal  (cytosol)
   Evidence: PMID 11686005, 11408659

29. RE3410C (MAR03830), EC 4.2.1.17
   9,10-12,13-diepoxy-octadecanoate → 12,13-epoxy-9-alkoxy-(10E)-octadecenoate + H+  (cytosol)
   Evidence: PMID 11408659, 11686005 Closed in the default model.

Genes: ALOX15, ALOX15B, GPX7, PRDX6, GPX8, GPX4, GPX2, GPX6, GPX3, GPX5, GPX1, CYP3A43, CYP2D6, CYP3A5, CYP2C18, CYP2E1, CYP2J2, CYP19A1, CYP1B1, CYP2C9, CYP2C8, CYP1A1, CYP1A2, CYP4B1, CYP2U1, CYP3A4, CYP3A7, CYP2C19, CYP2S1, CYP4F11, CYP4Z1, CYP4F12, CYP4X1, CYP4F8, CYP2B6, CYP2F1, CYP2A13, CYP2A7, CYP2A6, EPHX2, EPHX1, UGT2B10, UGT2A3, UGT2B28, UGT3A1, UGT2B4, UGT1A6, UGT3A2, UGT2B7, UGT2A1, UGT2B15, UGT2B17, UGT2B11, UGT1A5, UGT1A9, UGT1A1, UGT1A8, UGT1A10, UGT1A3, UGT1A7, UGT1A4